One subsystem of AGORA 1.03 Klebsiella pneumoniae pneumoniae MGH78578, a genome-scale metabolic model of Klebsiella pneumoniae pneumoniae MGH78578: 15 reactions and 19 genes.

reaction | equation | compartment | EC | gene rule | PMID
Carbamoyl-Phosphate Synthase (Glutamine-Hydrolysing) | 2 ATP + L-glutamine + H2O + Bicarbonate => 2 ADP + Carbamoyl phosphate + L-glutamate(1-) + 2 H+ + phosphate | cytosol | 6.3.5.5 | 272620.9.peg.41 and 272620.3.peg.41 | -
aspartate carbamoyltransferase | L-aspartate(1-) + Carbamoyl phosphate => N-Carbamoyl-L-aspartate + H+ + phosphate | cytosol | 2.1.3.2 | 272620.9.peg.4703 | -
Dihydroorotase | (S)-dihydroorotate + H2O <=> N-Carbamoyl-L-aspartate + H+ | cytosol | 3.5.2.3 | 272620.3.peg.1091 | -
CTP Synthase (Glutamine) | ATP + L-glutamine + H2O + UTP => ADP + CTP + L-glutamate(1-) + 2 H+ + phosphate | cytosol | 6.3.4.2 | 272620.9.peg.1205 or 272620.3.peg.3122 | -
dihydoorotic acid dehydrogenase (quinone8) | (S)-dihydroorotate + Ubiquinone-8 => Orotate + Ubiquinol-8 | cytosol | - | 272620.3.peg.992 | -
Orotidine-5-phosphate pyrophosphate phosphoribosyltransferase | Orotate + 5-Phospho-alpha-D-ribose 1-diphosphate => Orotidine 5-phosphate + Diphosphate | cytosol | - | 272620.9.peg.4047 | -
Orotidine-5-Phosphate Decarboxylase | H+ + Orotidine 5-phosphate => CO2 + UMP | cytosol | 4.1.1.23 | 272620.9.peg.1312 | -
dihydroorotic acid (menaquinone-8) | (S)-dihydroorotate + Menaquinone 8 => Menaquinol 8 + Orotate | cytosol | - | 272620.3.peg.992 | -
Fumarate dependent DHORD | (S)-dihydroorotate + Fumarate => Orotate + Succinate | cytosol | 1.3.98.1 | - | -
(S)-Dihydroorotateoxygen oxidoreductase | (S)-dihydroorotate + O2 => Hydrogen peroxide + Orotate | cytosol | 1.3.99.11 | 272620.3.peg.992 | -
Uridine Kinase (ATP:Uridine) | ATP + Uridine => ADP + H+ + UMP | cytosol | 2.7.1.213, 2.7.1.48 | 272620.3.peg.2523 | -
uridine kinase (GTP:Uridine) | GTP + Uridine => GDP + H+ + UMP | cytosol | 2.7.1.48 | 272620.3.peg.2523 | -
Urik3 | ITP(3-) + Uridine => H+ + IDP(3-) + UMP | cytosol | 2.7.1.48 | 272620.3.peg.2523 | -
uridine kinase (dTTP:Uridine) | dTTP + Uridine => dTDP + H+ + UMP | cytosol | - | - | -
yUMP synthetase | alpha-D-Ribose 5-phosphate + uracil <=> H2O + Pseudouridine 5-phosphate | cytosol | - | (272620.3.peg.1101 and 272620.3.peg.1161 and 272620.3.peg.1287 and 272620.3.peg.2285 and 272620.3.peg.2622 and 272620.3.peg.2922) or (272620.3.peg.1101 and 272620.3.peg.1161 and 272620.3.peg.1287 and 272620.3.peg.2622 and 272620.3.peg.2922 and 272620.3.peg.57) or (272620.3.peg.2719 and 272620.3.peg.3619) | -

Genes: 272620.9.peg.4703, 272620.9.peg.41, 272620.3.peg.41, 272620.9.peg.1205, 272620.3.peg.3122, 272620.3.peg.992, 272620.3.peg.1091, 272620.9.peg.1312, 272620.9.peg.4047, 272620.3.peg.2523, 272620.3.peg.1101, 272620.3.peg.1161, 272620.3.peg.1287, 272620.3.peg.2285, 272620.3.peg.2622, 272620.3.peg.2922, 272620.3.peg.57, 272620.3.peg.2719, 272620.3.peg.3619

Subsystem: Pyrimidine synthesis